Valine, leucine, and isoleucine metabolism in Homo sapiens
Subsystem of blankName (saracardoso/Metabolic_Models), a genome-scale metabolic model of Homo sapiens. It holds 52 reactions and 48 genes.

- AKG + valine → 3-methyl-2-oxobutyrate + glutamate in the cytosol. MAR03747 (EC 2.6.1.42), encoded by BCAT1. Closed in the default model.
- 3-methyl-2-oxobutyrate + H+ + NADH ⇌ NAD+ + 2-Hydroxy-Isovalerate in the cytosol. Formation of 2-Hydroxy-Isovalerate (EC 1.1.1.27), encoded by (LDHB and LDHA) or LDHB or LDHA or UEVLD or LDHC or LDHAL6A or LDHAL6B. PMID 1429566.
- AKG + isoleucine → 2-oxo-3-methylvalerate + glutamate in the cytosol. MAR03777 (EC 2.6.1.42), encoded by BCAT1.
- 2-oxo-3-methylvalerate + H+ + NADH → NAD+ + 2-Hydroxy-3-Methyl-Valerate in the cytosol. Formation of 2-Hydroxy-3-Methyl-Valerate (EC 1.1.1.27), encoded by (LDHB and LDHA) or LDHB or LDHA or UEVLD or LDHC or LDHAL6A or LDHAL6B. PMID 1429566. Closed in the default model.
- 2-methyl-3-oxopropanoate + H2O + NAD+ → 2 H+ + methylmalonate + NADH in the cytosol. MAR04797 (EC 1.2.1.3), encoded by ALDH3A2 or ALDH2 or ALDH1B1 or ALDH9A1 or ALDH7A1. PMID 10947204, 10989432, 1527093, 16683190, 8120000, 8155713, 8634152, 9787093. Closed in the default model.
- AKG + leucine → 4-methyl-2-oxopentanoate + glutamate in the cytosol. MAR06923 (EC 2.6.1.42, 2.6.1.6), encoded by BCAT1.
- 4-methyl-2-oxopentanoate + O2 → beta-hydroxy-beta-methylbutyrate + CO2 in the cytosol. MAR06924 (EC 1.13.11.-), encoded by ALOXE3 or ALOX12B or IDO2. PMID 11027593, 11027593, 11027593, 11027593.
- 3-methylcrotonyl-CoA + ubiquinol ⇌ isovaleryl-CoA + ubiquinone in the mitochondria. MAR03769 (EC 1.3.8.4), encoded by IVD. PMID 3597357, 9214289.
- 3-methylcrotonyl-CoA + ATP + HCO3- → 3-methylglutaconyl-CoA + ADP + H+ + Pi in the mitochondria. MAR03773 (EC 6.4.1.4), encoded by MCCC1 and MCCC2. PMID 11401427.
- 3-methylglutaconyl-CoA + H2O ⇌ HMG-CoA in the mitochondria. MAR03775 (EC 4.2.1.18), encoded by AUH. PMID 3071703.
- 3-methylglutaconyl-CoA + H2O → CoA + H+ + 3-Methyl-Glutaconate in the mitochondria. Formation of 3-Methyl-Glutaconate, no gene assigned. PMID 7603789. Closed in the default model.
- 2-methyl-3-oxopropanoate + H2O + O2 → H+ + H2O2 + methylmalonate in the cytosol. MAR03790 (EC 1.2.3.1), encoded by AOX1. PMID 11569919, 16143537. Closed in the default model.
- glycine + phenylacetyl-CoA → CoA + H+ + Phenylacetylglycine_phacgly in the cytosol. Glycine N-Acyltransferase, Phenylacetate (EC 2.3.1.13), no gene assigned. Closed in the default model.
- H2O + HMG-CoA → CoA + H+ + 3-Hydroxy-3-Methyl-Glutarate in the cytosol. Formation of 3-Hydroxy-3-Methyl-Glutarate, no gene assigned. PMID 11755680, 20470824.
- H+ + NADPH + 3-Methyl-Glutaconate → NADP+ + 3-Methyl-Glutarate in the cytosol. Formation of 3-Methyl-Glutarate, no gene assigned. PMID 20882351, 21050883. Closed in the default model.
- H2O + 3-Hydroxyisovaleryl Coenzyme A → CoA + H+ + 3-Hydroxyisovaleric Acid in the mitochondria. Formation of 3-Hydroxy-Isovalerate, no gene assigned. PMID 4684367, 7116632. Closed in the default model.
- 2-methylacetoacetyl-CoA + CoA → acetyl-CoA + propanoyl-CoA in the mitochondria. MAR03206 (EC 2.3.1.16), encoded by HADHA and HADHB and ACAA2. PMID 10064897, 1121274, 15043762, 2575092, 6378901, 7958339. Closed in the default model.
- acetyl-CoA + isoleucine → CoA + H+ + Acetyl Isoleucine (Chemspider Id: 9964364) in the mitochondria. Acetylation of Isoleucine, no gene assigned. PMID 24816252. Closed in the default model.
- acetyl-CoA + leucine → CoA + H+ + N-Acetylleucine in the mitochondria. Acetylation of Leucine, no gene assigned. PMID 24816252. Closed in the default model.
- ATP + HCO3- + propanoyl-CoA → ADP + H+ + methylmalonyl-CoA + Pi in the mitochondria. MAR03208 (EC 6.4.1.3), encoded by PCCB and PCCA. PMID 2740237, 6765947.
- methylmalonyl-CoA → (R)-methylmalonyl-CoA in the mitochondria. MAR03213 (EC 5.1.99.1), encoded by MCEE. PMID 11481338, 2862845, 3071715, 13934211, 11481338. Closed in the default model.
- (R)-methylmalonyl-CoA → succinyl-CoA in the mitochondria. MAR03215 (EC 5.4.99.2), encoded by MMUT. PMID 2453061, 6124211, 9285782. Closed in the default model.
- H+ + methylmalonyl-CoA → CO2 + propanoyl-CoA in the mitochondria. MAR08787 (EC 4.1.1.9), encoded by MLYCD.
- propanoyl-CoA + ubiquinone → acrylyl-CoA + ubiquinol in the mitochondria. MAR03211 (EC 1.3.8.7), encoded by ACADM. PMID 10502673, 3597357, 4062874. Closed in the default model.
- AMP + H+ + propanoyl-CoA → CoA + propinol adenylate in the mitochondria. MAR03796 (EC 6.2.1.1, 6.2.1.17), encoded by ACSS3 or ACSS2 or ACSS1. PMID 10843999, 1924964, 2009071, 2884217, 7341659. Closed in the default model.
- H2O + methylmalonyl-CoA ⇌ CoA + H+ + methylmalonate in the mitochondria. (S)-Methylmalonyl Coenzyme A Hydrolase (EC 3.1.2.17), no gene assigned. PMID 3071714, 6885824.
- CoA + H+ + methylmalonate → (R)-methylmalonyl-CoA + H2O in the mitochondria. MAR03763 (EC 3.1.2.17, 1.2.1.18), encoded by ALDH6A1. PMID 3071714, 6885824. Closed in the default model.
- AKG + valine → 3-methyl-2-oxobutyrate + glutamate in the mitochondria. MAR03744 (EC 2.6.1.42), encoded by BCAT2. PMID 12234469, 12504794, 8938168, 9681479, 974100.
- 3-methyl-2-oxobutyrate + CoA + NAD+ → CO2 + isobutyryl-CoA + NADH in the mitochondria. MAR03748 (EC 1.2.1.25), encoded by BCKDHB and TMEM91 and BCKDHA.
- CoA + S-(2-methylpropanoyl)-dihydrolipoamide ⇌ dihydrolipoamide + isobutyryl-CoA in the mitochondria. MAR06417 (EC 2.3.1.168), encoded by DBT. PMID 9665099, 2699399, 9665099, 2699399.
- isobutyryl-CoA + ubiquinone → methacrylyl-CoA + ubiquinol in the mitochondria. MAR03751 (EC 1.3.8.1, 1.3.99.12), encoded by ACADS or ACADSB. PMID 12855692, 6401712, 6874697, 3597357. Closed in the default model.
- H2O + methacrylyl-CoA → 3-hydroxyisobutyryl-CoA in the mitochondria. MAR03753 (EC 4.2.1.17), encoded by HADHA and EHHADH and ECHS1. PMID 10671535, 12467702.
- 3-hydroxyisobutyryl-CoA + H2O → 3-hydroxyisobutyrate + CoA + H+ in the mitochondria. MAR03755 (EC 3.1.2.4), encoded by HIBCH. PMID 11580916, 8188708.
- 3-hydroxyisobutyrate + NAD+ → 2-methyl-3-oxopropanoate + H+ + NADH in the mitochondria. MAR03757 (EC 1.1.1.31, 1.1.1.35), encoded by HSD17B10 or HIBADH or HADH. PMID 10329704, 10989433, 16466957, 16794601, 6773478, 8313870, 8687463.
- 2-methyl-3-oxopropanoate + CoA + NAD+ → (R)-methylmalonyl-CoA + H+ + NADH in the mitochondria. MAR03761 (EC 1.2.1.18), encoded by ALDH6A1. PMID 10989432, 2768248. Closed in the default model.
- 2-methyl-3-oxopropanoate + CoA + NAD+ → CO2 + NADH + propanoyl-CoA in the mitochondria. MAR03795 (EC 1.2.1.27), encoded by ALDH6A1. PMID 10989432, 1527093, 2768248, 8120000. Closed in the default model.
- 2-methyl-3-oxopropanoate + glutamate ⇌ AKG + L-3-amino-isobutanoate in the mitochondria. MAR08088 (EC 2.6.1.22), encoded by ABAT.
- AKG + isoleucine → 2-oxo-3-methylvalerate + glutamate in the mitochondria. MAR03778 (EC 2.6.1.42), encoded by BCAT2. PMID 12234469, 12504794, 8938168, 9681479, 974100.
- 2-oxo-3-methylvalerate + H+ + lipoamide → CO2 + S-(2-methylbutanoyl)-dihydrolipoamide in the mitochondria. MAR06419 (EC 1.2.4.4), encoded by BCKDHB and TMEM91 and BCKDHA. PMID 11839747, 12387880, 15576032.
- CoA + S-(2-methylbutanoyl)-dihydrolipoamide → 2-methylbutyryl-CoA + dihydrolipoamide in the mitochondria. MAR06420 (EC 2.3.1.168), encoded by DBT. PMID 1943690.
- 2-methylbutyryl-CoA + ubiquinone → tiglyl-CoA + ubiquinol in the mitochondria. MAR03783 (EC 1.3.8.1, 1.3.99.12), encoded by ACADS or ACADSB. PMID 6401712. Closed in the default model.
- H2O + tiglyl-CoA → (S)-3-hydroxy-2-methylbutyryl-CoA in the mitochondria. MAR03785 (EC 4.2.1.17), encoded by HADHA and EHHADH and ECHS1. PMID 10671535, 12467702.
- (S)-3-hydroxy-2-methylbutyryl-CoA + NAD+ → 2-methylacetoacetyl-CoA + H+ + NADH in the mitochondria. MAR03823 (EC 1.1.1.178, 1.1.1.35), encoded by HSD17B10 or HADH. PMID 10329704, 7639524, 8687463. Closed in the default model.
- (S)-3-hydroxy-2-methylbutyryl-CoA + H2O → CoA + H+ + 2-Methyl-3-Hydroxy-Butyrate in the mitochondria. Formation of 2-Methyl-3-Hydroxy-Butyrate, no gene assigned. PMID 10755375, 1861461, 8487503.
- 2-oxo-3-methylvalerate + CoA + NAD+ → 2-methylbutyryl-CoA + CO2 + NADH in the mitochondria. MAR03780 (EC 1.2.1.25), encoded by BCKDHB and TMEM91 and BCKDHA.
- 2-methyl-3-oxopropanoate + glutamate ⇌ AKG + D-3-amino-isobutanoate in the mitochondria. MAR03792 (EC 2.6.1.22, 2.6.1.40), encoded by AGXT2 or ABAT. PMID 5773299.
- AKG + leucine → 4-methyl-2-oxopentanoate + glutamate in the mitochondria. MAR03765 (EC 2.6.1.42, 2.6.1.6), encoded by BCAT2. PMID 12234469, 12504794, 8938168, 9681479, 974100.
- 4-methyl-2-oxopentanoate + H+ + lipoamide → CO2 + S-(3-methylbutanoyl)-dihydrolipoamide in the mitochondria. MAR06421 (EC 1.2.4.4), encoded by BCKDHB and TMEM91 and BCKDHA. PMID 11839747, 12387880, 15576032.
- CoA + S-(3-methylbutanoyl)-dihydrolipoamide → dihydrolipoamide + isovaleryl-CoA in the mitochondria. MAR06422 (EC 2.3.1.168), encoded by DBT. PMID 1943690.
- 4-methyl-2-oxopentanoate + CoA + NAD+ → CO2 + isovaleryl-CoA + NADH in the mitochondria. MAR03767 (EC 1.2.1.25), encoded by BCKDHB and TMEM91 and BCKDHA.
- 2-methyl-3-oxopropanoate + H2O + NAD+ → 2 H+ + methylmalonate + NADH in the mitochondria. MAR03759 (EC 1.2.1.3, 1.2.3.1), encoded by ALDH3A2 or ALDH2 or ALDH1B1 or AOX1 or ALDH9A1 or ALDH7A1. PMID 10947204, 10989432, 1527093, 16683190, 8120000, 8155713, 8634152, 9787093. Closed in the default model.
- 3-methyl-2-oxobutyrate + H+ + lipoamide → CO2 + S-(2-methylpropanoyl)-dihydrolipoamide in the mitochondria. MAR06416 (EC 1.2.4.4), encoded by BCKDHB and TMEM91 and BCKDHA. PMID 11839747, 12387880, 15576032.

Genes: HADHA, HADHB, ACAA2, PCCB, PCCA, ACADM, MCEE, MMUT, BCAT1, BCAT2, HSD17B10, HIBADH, HADH, ALDH6A1, ALDH3A2, ALDH2, ALDH1B1, ALDH9A1, ALDH7A1, DBT, BCKDHB, TMEM91, BCKDHA, ALOXE3, ALOX12B, IDO2, ABAT, MLYCD, ACADS, ACADSB, EHHADH, ECHS1, HIBCH, AOX1, IVD, MCCC1, MCCC2, AUH, AGXT2, ACSS3, ACSS2, ACSS1, LDHB, LDHA, UEVLD, LDHC, LDHAL6A, LDHAL6B